Generated from BioCyc Pathway/Genome Database (SystemsBioinformatics/pub-data): phosphopantothenate biosynthesis I
Organism: Pseudomonas putida KT2440
4 reactions and 6 genes.

reaction | equation | compartment | EC | gene rule | PMID
_3-CH3-2-OXOBUTANOATE-OH-CH3-XFER-RXN: 3-CH3-2-OXOBUTANOATE-OH-CH3-XFER-RXN | 3-methyl-2-oxobutanoate + a 5,10-methylenetetrahydrofolate + H2O → 2-dehydropantoate + a tetrahydrofolate | CCO-CYTOSOL | 2.1.2.11 | PP_4699 | -
_2-DEHYDROPANTOATE-REDUCT-RXN: 2-DEHYDROPANTOATE-REDUCT-RXN | 2-dehydropantoate + NADPH + H+ → (R)-pantoate + NADP+ | CCO-CYTOSOL | 1.1.1.169 | (PP_1351) or (PP_2325) or (PP_2998) | -
PANTOATE-BETA-ALANINE-LIG-RXN: (R)-Pantoate:beta-alanine ligase (AMP-forming) | (R)-pantoate + beta-alanine + ATP → (R)-pantothenate + AMP + diphosphate + H+ | CCO-CYTOSOL | 6.3.2.1 | PP_4700 | -
PANTOTHENATE-KIN-RXN: ATP:pantothenate 4'-phosphotransferase | (R)-pantothenate + ATP → (R)-4'-phosphopantothenate + ADP + H+ | CCO-CYTOSOL | 2.7.1.33 | PP_0438 | -

Genes: PP_0438, PP_1351, PP_2325, PP_2998, PP_4700, PP_4699